Nucleotide metabolism - Candidatus Borrelia rubricentralis P9F1
KEGG pathway brur01232
Organism: Candidatus Borrelia rubricentralis P9F1 (Prokaryotes > Bacteria > Spirochaetota > Spirochaetales)
The steps and any description are KEGG's general ones. This genome's genes are matched to them by orthology.
Only part of this genome's gene assignments is listed here.
Class: Pathway map

## Reactions
- dTMP => dTDP. ATP + dTMP <=> ADP + dTDP (R02094, EC 2.7.4.9). Catalysed by dTMP kinase: tmk (QYZ68_04125).
- Uridine => UMP. ATP + Uridine <=> ADP + UMP (R00964, EC 2.7.1.48). Catalysed by uridine kinase: udk (QYZ68_00080).
- Uridine => UMP. GTP + Uridine <=> GDP + UMP (R00968, EC 2.7.1.48). Catalysed by uridine kinase: udk.
- Cytidine => CMP. ATP + Cytidine <=> ADP + CMP (R00513, EC 2.7.1.48). Catalysed by uridine kinase: udk.
- Cytidine => CMP. GTP + Cytidine <=> GDP + CMP (R00517, EC 2.7.1.48). Catalysed by uridine kinase: udk.
- dUMP => dUDP. ATP + dUMP <=> ADP + dUDP (R02098, EC 2.7.4.9). Catalysed by dTMP kinase: tmk.
